Propanoate metabolism in Wenzhouxiangella marina
Subsystem of KBase model GCF_001187785.1, a genome-scale metabolic model of Wenzhouxiangella marina. It holds 7 reactions and 5 genes.
The model file names no subsystems; reactions are grouped by the subsystem or pathway that their identifiers have in BiGG, VMH, KEGG or MetaCyc, so a group may be only a fragment of its pathway.

reaction | equation | compartment | EC | gene rule | PMID
rxn00289_c0: (2S,3R)-3-hydroxybutane-1,2,3-tricarboxylate pyruvate-lyase (succinate-forming) | Methylisocitrate <-> Pyruvate + Succinate | cytosol | 4.1.3.30 | WM2015_RS08960 | -
rxn00986_c0: ATP:propanoate adenylyltransferase | PPi + Propionyladenylate -> ATP + Propionate | cytosol | 6.2.1.1, 6.2.1.17 | WM2015_RS12695 and WM2015_RS04325 | -
rxn00669_c0: Propanoate:CoA ligase (ADP-forming) | ATP + CoA + Propionate <-> ADP + Phosphate + Propionyl-CoA | cytosol | 6.2.1.13 | WM2015_RS12695 and WM2015_RS04325 | -
rxn00679_c0: propanoyl-CoA:oxaloacetate C-propanoyltransferase (thioester-hydrolysing, 1-carboxyethyl-forming) | H2O + Oxaloacetate + Propionyl-CoA -> CoA + H+ + 2-Methylcitrate | cytosol | 2.3.3.5, 4.1.3.31 | WM2015_RS08955 | -
rxn03060_c0: 2-Hydroxybutane-1,2,3-tricarboxylate hydro-lyase | 2-Methylcitrate <-> H2O + cis-2-Methylaconitate | cytosol | 4.2.1.79 | WM2015_RS05600 | -
rxn00675_c0: Propionyladenylate:CoA propionyltransferase | CoA + Propionyladenylate -> AMP + H+ + Propionyl-CoA | cytosol | 6.2.1.1, 6.2.1.17 | WM2015_RS12695 and WM2015_RS04325 | -
rxn04794_c0: propanoyl-CoA:formate C-propanoyltransferase | CoA + 2-Oxobutyrate -> Formate + Propionyl-CoA | cytosol | 2.3.1.-, 2.3.1.54 | - | -